A KEGG organism pathway
Organism: Variovorax sp. EBFNA2 (Prokaryotes > Bacteria > Betaproteobacteria > Variovorax)
Genes are placed on KEGG's reference pathway by orthology. The organism may not use every step.
Only part of this genome's gene assignments is listed here.

Reaction sequence 1
1. Acetyl-[acyl-carrier protein] + Malonyl-[acyl-carrier protein] => Acetoacetyl-[acp]. Acetyl-[acyl-carrier protein] + Malonyl-[acyl-carrier protein] <=> Acetoacetyl-[acp] + CO2 + Acyl-carrier protein (R04355, EC 2.3.1.179, 2.3.1.41). Catalysed by 3-oxoacyl-[acyl-carrier-protein] synthase I: RZE79_01590, fabB (RZE79_08335), RZE79_11535; 3-oxoacyl-[acyl-carrier-protein] synthase II: RZE79_00170, RZE79_11010, fabF (RZE79_23850).
2. Acetoacetyl-[acp] <=> (3R)-3-Hydroxybutanoyl-[acyl-carrier protein]. (3R)-3-Hydroxybutanoyl-[acyl-carrier protein] + NADP+ <=> Acetoacetyl-[acp] + NADPH + H+ (R04533, EC 1.1.1.100). Catalysed by 3-oxoacyl-[acyl-carrier protein] reductase: RZE79_06295, RZE79_10305, RZE79_11660, fabG (RZE79_15540), RZE79_23175, RZE79_23225, fabG (RZE79_23860), RZE79_28915.
3. (3R)-3-Hydroxybutanoyl-[acyl-carrier protein] <=> But-2-enoyl-[acyl-carrier protein]. (3R)-3-Hydroxybutanoyl-[acyl-carrier protein] <=> But-2-enoyl-[acyl-carrier protein] + H2O (R04428, EC 4.2.1.59). Catalysed by 3-hydroxyacyl-[acyl-carrier protein] dehydratase / trans-2-decenoyl-[acyl-carrier protein] isomerase: fabA (RZE79_08340); 3-hydroxyacyl-[acyl-carrier-protein] dehydratase: fabZ (RZE79_14325).
4. But-2-enoyl-[acyl-carrier protein] <=> Butyryl-[acp]. Butyryl-[acp] + NAD+ <=> But-2-enoyl-[acyl-carrier protein] + NADH + H+ (R04429, EC 1.3.1.9). Catalysed by enoyl-[acyl-carrier protein] reductase I: fabI (RZE79_15845); enoyl-[acyl-carrier protein] reductase / trans-2-enoyl-CoA reductase (NAD+): fabV (RZE79_07115). Alternatively: Butyryl-[acp] + NADP+ <=> But-2-enoyl-[acyl-carrier protein] + NADPH + H+ (R04430, EC 1.3.1.10). Catalysed by enoyl-[acyl-carrier protein] reductase I: fabI.
5. Butyryl-[acp] + Malonyl-[acyl-carrier protein] => 3-Oxohexanoyl-[acp]. Butyryl-[acp] + Malonyl-[acyl-carrier protein] <=> 3-Oxohexanoyl-[acp] + CO2 + Acyl-carrier protein (R04952, EC 2.3.1.179, 2.3.1.41). Catalysed by 3-oxoacyl-[acyl-carrier-protein] synthase I: RZE79_01590, fabB, RZE79_11535; 3-oxoacyl-[acyl-carrier-protein] synthase II: RZE79_00170, RZE79_11010, fabF.
6. 3-Oxohexanoyl-[acp] <=> (3R)-3-Hydroxyhexanoyl-[acyl-carrier protein]. (3R)-3-Hydroxyhexanoyl-[acyl-carrier protein] + NADP+ <=> 3-Oxohexanoyl-[acp] + NADPH + H+ (R04953, EC 1.1.1.100). Catalysed by 3-oxoacyl-[acyl-carrier protein] reductase: RZE79_06295, RZE79_10305, RZE79_11660, fabG, RZE79_23175, RZE79_23225, RZE79_28915.
7. (3R)-3-Hydroxyhexanoyl-[acyl-carrier protein] <=> trans-Hex-2-enoyl-[acp]. (3R)-3-Hydroxyhexanoyl-[acyl-carrier protein] <=> trans-Hex-2-enoyl-[acp] + H2O (R04954, EC 4.2.1.59). Catalysed by 3-hydroxyacyl-[acyl-carrier protein] dehydratase / trans-2-decenoyl-[acyl-carrier protein] isomerase: fabA; 3-hydroxyacyl-[acyl-carrier-protein] dehydratase: fabZ.
8. trans-Hex-2-enoyl-[acp] <=> Hexanoyl-[acp]. Hexanoyl-[acp] + NAD+ <=> trans-Hex-2-enoyl-[acp] + NADH + H+ (R04955, EC 1.3.1.9). Catalysed by enoyl-[acyl-carrier protein] reductase I: fabI; enoyl-[acyl-carrier protein] reductase / trans-2-enoyl-CoA reductase (NAD+): fabV. Alternatively: Hexanoyl-[acp] + NADP+ <=> trans-Hex-2-enoyl-[acp] + NADPH + H+ (R04956, EC 1.3.1.10). Catalysed by enoyl-[acyl-carrier protein] reductase I: fabI.
9. Hexanoyl-[acp] + Malonyl-[acyl-carrier protein] => 3-Oxooctanoyl-[acp]. Hexanoyl-[acp] + Malonyl-[acyl-carrier protein] <=> 3-Oxooctanoyl-[acp] + CO2 + Acyl-carrier protein (R04957, EC 2.3.1.179, 2.3.1.41). Catalysed by 3-oxoacyl-[acyl-carrier-protein] synthase I: RZE79_01590, fabB, RZE79_11535; 3-oxoacyl-[acyl-carrier-protein] synthase II: RZE79_00170, RZE79_11010, fabF.
10. 3-Oxooctanoyl-[acp] <=> (3R)-3-Hydroxyoctanoyl-[acyl-carrier protein]. (3R)-3-Hydroxyoctanoyl-[acyl-carrier protein] + NADP+ <=> 3-Oxooctanoyl-[acp] + NADPH + H+ (R04536, EC 1.1.1.100). Catalysed by 3-oxoacyl-[acyl-carrier protein] reductase: RZE79_06295, RZE79_10305, RZE79_11660, fabG, RZE79_23175, RZE79_23225, RZE79_28915.
11. (3R)-3-Hydroxyoctanoyl-[acyl-carrier protein] <=> trans-Oct-2-enoyl-[acp]. (3R)-3-Hydroxyoctanoyl-[acyl-carrier protein] <=> trans-Oct-2-enoyl-[acp] + H2O (R04537, EC 4.2.1.59). Catalysed by 3-hydroxyacyl-[acyl-carrier protein] dehydratase / trans-2-decenoyl-[acyl-carrier protein] isomerase: fabA; 3-hydroxyacyl-[acyl-carrier-protein] dehydratase: fabZ.
12. trans-Oct-2-enoyl-[acp] <=> Octanoyl-[acp]. Octanoyl-[acp] + NAD+ <=> trans-Oct-2-enoyl-[acp] + NADH + H+ (R04958, EC 1.3.1.9). Catalysed by enoyl-[acyl-carrier protein] reductase I: fabI; enoyl-[acyl-carrier protein] reductase / trans-2-enoyl-CoA reductase (NAD+): fabV. Alternatively: Octanoyl-[acp] + NADP+ <=> trans-Oct-2-enoyl-[acp] + NADPH + H+ (R04959, EC 1.3.1.10). Catalysed by enoyl-[acyl-carrier protein] reductase I: fabI.
13. Octanoyl-[acp] + Malonyl-[acyl-carrier protein] => 3-Oxodecanoyl-[acp]. Octanoyl-[acp] + Malonyl-[acyl-carrier protein] <=> 3-Oxodecanoyl-[acp] + CO2 + Acyl-carrier protein (R04960, EC 2.3.1.179, 2.3.1.41). Catalysed by 3-oxoacyl-[acyl-carrier-protein] synthase I: RZE79_01590, fabB, RZE79_11535; 3-oxoacyl-[acyl-carrier-protein] synthase II: RZE79_00170, RZE79_11010, fabF.
14. 3-Oxodecanoyl-[acp] <=> (3R)-3-Hydroxydecanoyl-[acyl-carrier protein]. (3R)-3-Hydroxydecanoyl-[acyl-carrier protein] + NADP+ <=> 3-Oxodecanoyl-[acp] + NADPH (R04534, EC 1.1.1.100). Catalysed by 3-oxoacyl-[acyl-carrier protein] reductase: RZE79_06295, RZE79_10305, RZE79_11660, fabG, RZE79_23175, RZE79_23225, RZE79_28915.
15. (3R)-3-Hydroxydecanoyl-[acyl-carrier protein] <=> trans-Dec-2-enoyl-[acp]. (3R)-3-Hydroxydecanoyl-[acyl-carrier protein] <=> trans-Dec-2-enoyl-[acp] + H2O (R04535, EC 4.2.1.59). Catalysed by 3-hydroxyacyl-[acyl-carrier protein] dehydratase / trans-2-decenoyl-[acyl-carrier protein] isomerase: fabA; 3-hydroxyacyl-[acyl-carrier-protein] dehydratase: fabZ.
16. trans-Dec-2-enoyl-[acp] <=> Decanoyl-[acp]. Decanoyl-[acp] + NAD+ <=> trans-Dec-2-enoyl-[acp] + NADH + H+ (R04961, EC 1.3.1.9). Catalysed by enoyl-[acyl-carrier protein] reductase I: fabI; enoyl-[acyl-carrier protein] reductase / trans-2-enoyl-CoA reductase (NAD+): fabV. Alternatively: Decanoyl-[acp] + NADP+ <=> trans-Dec-2-enoyl-[acp] + NADPH + H+ (R04962, EC 1.3.1.10). Catalysed by enoyl-[acyl-carrier protein] reductase I: fabI.
17. Decanoyl-[acp] + Malonyl-[acyl-carrier protein] => 3-Oxododecanoyl-[acp]. Decanoyl-[acp] + Malonyl-[acyl-carrier protein] <=> 3-Oxododecanoyl-[acp] + CO2 + Acyl-carrier protein (R04963, EC 2.3.1.179, 2.3.1.41). Catalysed by 3-oxoacyl-[acyl-carrier-protein] synthase I: RZE79_01590, fabB, RZE79_11535; 3-oxoacyl-[acyl-carrier-protein] synthase II: RZE79_00170, RZE79_11010, fabF.
18. 3-Oxododecanoyl-[acp] <=> (3R)-3-Hydroxydodecanoyl-[acyl-carrier protein]. (3R)-3-Hydroxydodecanoyl-[acyl-carrier protein] + NADP+ <=> 3-Oxododecanoyl-[acp] + NADPH + H+ (R04964, EC 1.1.1.100). Catalysed by 3-oxoacyl-[acyl-carrier protein] reductase: RZE79_06295, RZE79_10305, RZE79_11660, fabG, RZE79_23175, RZE79_23225, RZE79_28915.
19. (3R)-3-Hydroxydodecanoyl-[acyl-carrier protein] <=> trans-Dodec-2-enoyl-[acp]. (3R)-3-Hydroxydodecanoyl-[acyl-carrier protein] <=> trans-Dodec-2-enoyl-[acp] + H2O (R04965, EC 4.2.1.59). Catalysed by 3-hydroxyacyl-[acyl-carrier protein] dehydratase / trans-2-decenoyl-[acyl-carrier protein] isomerase: fabA; 3-hydroxyacyl-[acyl-carrier-protein] dehydratase: fabZ.
20. trans-Dodec-2-enoyl-[acp] <=> Dodecanoyl-[acyl-carrier protein]. Dodecanoyl-[acyl-carrier protein] + NAD+ <=> trans-Dodec-2-enoyl-[acp] + NADH + H+ (R04724, EC 1.3.1.9). Catalysed by enoyl-[acyl-carrier protein] reductase I: fabI; enoyl-[acyl-carrier protein] reductase / trans-2-enoyl-CoA reductase (NAD+): fabV. Alternatively: Dodecanoyl-[acyl-carrier protein] + NADP+ <=> trans-Dodec-2-enoyl-[acp] + NADPH + H+ (R04725, EC 1.3.1.10). Catalysed by enoyl-[acyl-carrier protein] reductase I: fabI.
21. Dodecanoyl-[acyl-carrier protein] + Malonyl-[acyl-carrier protein] => 3-Oxotetradecanoyl-[acp]. Dodecanoyl-[acyl-carrier protein] + Malonyl-[acyl-carrier protein] <=> 3-Oxotetradecanoyl-[acp] + CO2 + Acyl-carrier protein (R04726, EC 2.3.1.179, 2.3.1.41). Catalysed by 3-oxoacyl-[acyl-carrier-protein] synthase I: RZE79_01590, fabB, RZE79_11535; 3-oxoacyl-[acyl-carrier-protein] synthase II: RZE79_00170, RZE79_11010, fabF.
22. 3-Oxotetradecanoyl-[acp] <=> (3R)-3-Hydroxytetradecanoyl-[acyl-carrier protein]. (3R)-3-Hydroxytetradecanoyl-[acyl-carrier protein] + NADP+ <=> 3-Oxotetradecanoyl-[acp] + NADPH + H+ (R04566, EC 1.1.1.100). Catalysed by 3-oxoacyl-[acyl-carrier protein] reductase: RZE79_06295, RZE79_10305, RZE79_11660, fabG, RZE79_23175, RZE79_23225, RZE79_28915.
23. (3R)-3-Hydroxytetradecanoyl-[acyl-carrier protein] <=> trans-Tetradec-2-enoyl-[acp]. (3R)-3-Hydroxytetradecanoyl-[acyl-carrier protein] <=> trans-Tetradec-2-enoyl-[acp] + H2O (R04568, EC 4.2.1.59). Catalysed by 3-hydroxyacyl-[acyl-carrier protein] dehydratase / trans-2-decenoyl-[acyl-carrier protein] isomerase: fabA; 3-hydroxyacyl-[acyl-carrier-protein] dehydratase: fabZ.
24. trans-Tetradec-2-enoyl-[acp] <=> Tetradecanoyl-[acp]. Tetradecanoyl-[acp] + NAD+ <=> trans-Tetradec-2-enoyl-[acp] + NADH + H+ (R04966, EC 1.3.1.9). Catalysed by enoyl-[acyl-carrier protein] reductase I: fabI; enoyl-[acyl-carrier protein] reductase / trans-2-enoyl-CoA reductase (NAD+): fabV. Alternatively: Tetradecanoyl-[acp] + NADP+ <=> trans-Tetradec-2-enoyl-[acp] + NADPH + H+ (R04967, EC 1.3.1.10). Catalysed by enoyl-[acyl-carrier protein] reductase I: fabI.
25. Tetradecanoyl-[acp] + Malonyl-[acyl-carrier protein] => 3-Oxohexadecanoyl-[acp]. Tetradecanoyl-[acp] + Malonyl-[acyl-carrier protein] <=> 3-Oxohexadecanoyl-[acp] + CO2 + Acyl-carrier protein (R04968, EC 2.3.1.179, 2.3.1.41). Catalysed by 3-oxoacyl-[acyl-carrier-protein] synthase I: RZE79_01590, fabB, RZE79_11535; 3-oxoacyl-[acyl-carrier-protein] synthase II: RZE79_00170, RZE79_11010, fabF.
26. 3-Oxohexadecanoyl-[acp] <=> (3R)-3-Hydroxypalmitoyl-[acyl-carrier protein]. (3R)-3-Hydroxypalmitoyl-[acyl-carrier protein] + NADP+ <=> 3-Oxohexadecanoyl-[acp] + NADPH + H+ (R04543, EC 1.1.1.100). Catalysed by 3-oxoacyl-[acyl-carrier protein] reductase: RZE79_06295, RZE79_10305, RZE79_11660, fabG, RZE79_23175, RZE79_23225, RZE79_28915.
27. (3R)-3-Hydroxypalmitoyl-[acyl-carrier protein] <=> trans-Hexadec-2-enoyl-[acp]. (3R)-3-Hydroxypalmitoyl-[acyl-carrier protein] <=> trans-Hexadec-2-enoyl-[acp] + H2O (R04544, EC 4.2.1.59). Catalysed by 3-hydroxyacyl-[acyl-carrier protein] dehydratase / trans-2-decenoyl-[acyl-carrier protein] isomerase: fabA; 3-hydroxyacyl-[acyl-carrier-protein] dehydratase: fabZ.
28. trans-Hexadec-2-enoyl-[acp] <=> Hexadecanoyl-[acp]. Hexadecanoyl-[acp] + NAD+ <=> trans-Hexadec-2-enoyl-[acp] + NADH + H+ (R04969, EC 1.3.1.9). Catalysed by enoyl-[acyl-carrier protein] reductase I: fabI; enoyl-[acyl-carrier protein] reductase / trans-2-enoyl-CoA reductase (NAD+): fabV. Alternatively: Hexadecanoyl-[acp] + NADP+ <=> trans-Hexadec-2-enoyl-[acp] + NADPH + H+ (R04970, EC 1.3.1.10). Catalysed by enoyl-[acyl-carrier protein] reductase I: fabI.

Reaction sequence 2 (genes listed for only part of it)
1. Acetyl-CoA <=> Malonyl-CoA. ATP + Acetyl-CoA + HCO3- <=> ADP + Orthophosphate + Malonyl-CoA (R00742, EC 6.4.1.2). Catalysed by acetyl-CoA carboxylase carboxyl transferase subunit beta: accD (RZE79_23730).
2. Malonyl-CoA => Malonyl-[acyl-carrier protein]. Malonyl-CoA + Acyl-carrier protein <=> CoA + Malonyl-[acyl-carrier protein] (R01626, EC 2.3.1.39). Catalysed by [acyl-carrier-protein] S-malonyltransferase: fabD (RZE79_23865), RZE79_32380.
3. From the substrate of step 1: Acetyl-CoA => Acetyl-[acyl-carrier protein]. Reaction R01624.
4. Acetyl-[acyl-carrier protein] + Malonyl-[acyl-carrier protein] => Acetoacetyl-[acp]. Reaction R04355 (RZE79_01590, fabB, RZE79_11535, RZE79_00170, RZE79_11010, fabF), as in step 1 of reaction sequence 1.
  Alternative to steps 3-4: Acetyl-CoA + Malonyl-[acyl-carrier protein] => Acetoacetyl-[acp]. Acetyl-CoA + Malonyl-[acyl-carrier protein] <=> Acetoacetyl-[acp] + CoA + CO2 (R10707, EC 2.3.1.180). Catalysed by 3-oxoacyl-[acyl-carrier-protein] synthase III: RZE79_11505, RZE79_17245, RZE79_23870.

Further reactions
  Hexadecanoic acid => Palmitoyl-CoA. ATP + Hexadecanoic acid + CoA <=> AMP + Palmitoyl-CoA + Diphosphate (R01280, EC 6.2.1.3). Catalysed by long-chain-fatty-acid---CoA ligase: RZE79_02160, RZE79_02200, RZE79_10930, RZE79_22090, RZE79_22720, RZE79_22805, RZE79_24350, RZE79_25035, RZE79_27425, RZE79_27585, RZE79_28260, RZE79_28780, RZE79_32175.
  Acyl-[acyl-carrier protein] + Malonyl-[acyl-carrier protein] => 3-Oxoacyl-[acyl-carrier protein]. Acyl-[acyl-carrier protein] + Malonyl-[acyl-carrier protein] <=> 3-Oxoacyl-[acyl-carrier protein] + CO2 + Acyl-carrier protein (R02768, EC 2.3.1.179, 2.3.1.41). Catalysed by 3-oxoacyl-[acyl-carrier-protein] synthase I: RZE79_01590, fabB, RZE79_11535; 3-oxoacyl-[acyl-carrier-protein] synthase II: RZE79_00170, RZE79_11010, fabF.
  3-Oxoacyl-[acyl-carrier protein] <=> (3R)-3-Hydroxyacyl-[acyl-carrier protein]. (3R)-3-Hydroxyacyl-[acyl-carrier protein] + NADP+ <=> 3-Oxoacyl-[acyl-carrier protein] + NADPH + H+ (R02767, EC 1.1.1.100). Catalysed by 3-oxoacyl-[acyl-carrier protein] reductase: RZE79_06295, RZE79_10305, RZE79_11660, fabG, RZE79_23175, RZE79_23225, RZE79_28915.
  (3R)-3-Hydroxyacyl-[acyl-carrier protein] <=> trans-2,3-Dehydroacyl-[acyl-carrier protein]. (3R)-3-Hydroxyacyl-[acyl-carrier protein] <=> trans-2,3-Dehydroacyl-[acyl-carrier protein] + H2O (R10208, EC 4.2.1.59). Catalysed by 3-hydroxyacyl-[acyl-carrier protein] dehydratase / trans-2-decenoyl-[acyl-carrier protein] isomerase: fabA; 3-hydroxyacyl-[acyl-carrier-protein] dehydratase: fabZ.
  trans-2,3-Dehydroacyl-[acyl-carrier protein] <=> Acyl-[acyl-carrier protein]. Acyl-[acyl-carrier protein] + NAD+ <=> trans-2,3-Dehydroacyl-[acyl-carrier protein] + NADH + H+ (R01403, EC 1.3.1.9). Catalysed by enoyl-[acyl-carrier protein] reductase I: fabI; enoyl-[acyl-carrier protein] reductase / trans-2-enoyl-CoA reductase (NAD+): fabV.
  trans-2,3-Dehydroacyl-[acyl-carrier protein] <=> Acyl-[acyl-carrier protein]. Acyl-[acyl-carrier protein] + NADP+ <=> trans-2,3-Dehydroacyl-[acyl-carrier protein] + NADPH + H+ (R01404, EC 1.3.1.10). Catalysed by enoyl-[acyl-carrier protein] reductase I: fabI.
  Hexadecanoyl-[acp] + Malonyl-[acyl-carrier protein] => 3-Oxostearoyl-[acp]. Hexadecanoyl-[acp] + Malonyl-[acyl-carrier protein] <=> 3-Oxostearoyl-[acp] + Acyl-carrier protein + CO2 (R07762, EC 2.3.1.179, 2.3.1.41). Catalysed by 3-oxoacyl-[acyl-carrier-protein] synthase I: RZE79_01590, fabB, RZE79_11535; 3-oxoacyl-[acyl-carrier-protein] synthase II: RZE79_00170, RZE79_11010, fabF.
  3-Oxostearoyl-[acp] <=> (3R)-3-Hydroxyoctadecanoyl-[acyl-carrier protein]. 3-Oxostearoyl-[acp] + NADPH + H+ <=> (3R)-3-Hydroxyoctadecanoyl-[acyl-carrier protein] + NADP+ (R07763, EC 1.1.1.100). Catalysed by 3-oxoacyl-[acyl-carrier protein] reductase: RZE79_06295, RZE79_10305, RZE79_11660, fabG, RZE79_23175, RZE79_23225, RZE79_28915.
  (3R)-3-Hydroxyoctadecanoyl-[acyl-carrier protein] <=> (2E)-Octadecenoyl-[acp]. (3R)-3-Hydroxyoctadecanoyl-[acyl-carrier protein] <=> (2E)-Octadecenoyl-[acp] + H2O (R07764, EC 2.3.1.-, 4.2.1.-). Catalysed by 3-hydroxyacyl-[acyl-carrier-protein] dehydratase: fabZ.
  (2E)-Octadecenoyl-[acp] <=> Octadecanoyl-[acyl-carrier protein]. (2E)-Octadecenoyl-[acp] + NADH + H+ <=> Octadecanoyl-[acyl-carrier protein] + NAD+ (R07765, EC 1.3.1.9). Catalysed by enoyl-[acyl-carrier protein] reductase I: fabI.
  trans-Dec-2-enoyl-[acp] <=> cis-Dec-3-enoyl-[acp] (R07639, EC 5.3.3.14). Catalysed by 3-hydroxyacyl-[acyl-carrier protein] dehydratase / trans-2-decenoyl-[acyl-carrier protein] isomerase: fabA.
  Long-chain fatty acid => Long-chain acyl-CoA. ATP + Long-chain fatty acid + CoA <=> AMP + Diphosphate + Long-chain acyl-CoA (R00390, EC 6.2.1.3). Catalysed by long-chain-fatty-acid---CoA ligase: RZE79_02160, RZE79_02200, RZE79_10930, RZE79_22090, RZE79_22720, RZE79_22805, RZE79_24350, RZE79_25035, RZE79_27425, RZE79_27585, RZE79_28260, RZE79_28780, RZE79_32175.

Name of this pathway: Fatty acid biosynthesis - Variovorax sp. EBFNA2
KEGG pathway vae00061
Class: Metabolism > Lipid metabolism

Modules complete in this genome
  beta-Oxidation, acyl-CoA synthesis (M00086)
  Fatty acid biosynthesis, elongation (M00083)
